Pathway: Microbial metabolism in diverse environments - Cellulomonas fimi (part 2 of 2)
KEGG pathway cfi01120
Organism: Cellulomonas fimi (Prokaryotes > Bacteria > Actinomycetota > Cellulomonas)
Derived from the reference map by orthology, which does not show that the pathway is active here.

Further reactions:
  Succinate semialdehyde <=> Succinate. Succinate semialdehyde + NAD+ + H2O <=> Succinate + NADH + H+ (R00713, EC 1.2.1.16). Catalysed by succinate-semialdehyde dehydrogenase / glutarate-semialdehyde dehydrogenase: Celf_1084, Celf_1548.
  Succinate semialdehyde <=> Succinate. Succinate semialdehyde + NADP+ + H2O <=> Succinate + NADPH + H+ (R00714, EC 1.2.1.16, 1.2.1.79). Catalysed by succinate-semialdehyde dehydrogenase / glutarate-semialdehyde dehydrogenase: Celf_1084, Celf_1548.
  Oxaloacetate <=> Phosphoenolpyruvate. GTP + Oxaloacetate <=> GDP + Phosphoenolpyruvate + CO2 (R00431, EC 4.1.1.32). Catalysed by phosphoenolpyruvate carboxykinase (GTP): Celf_0124.
  Oxaloacetate <=> Phosphoenolpyruvate. ITP + Oxaloacetate <=> IDP + Phosphoenolpyruvate + CO2 (R00726, EC 4.1.1.32). Catalysed by phosphoenolpyruvate carboxykinase (GTP): Celf_0124.
  L-Glutamate <=> L-Glutamine. 2 L-Glutamate + NADP+ <=> L-Glutamine + 2-Oxoglutarate + NADPH + H+ (R00114, EC 1.4.1.13). Catalysed by glutamate synthase (NADPH) large chain: Celf_1811; glutamate synthase (NADPH) small chain: Celf_1812, Celf_2547.
  L-Glutamate <=> 2-Oxoglutarate. L-Glutamate + NAD+ + H2O <=> 2-Oxoglutarate + Ammonia + NADH + H+ (R00243, EC 1.4.1.3). Catalysed by glutamate dehydrogenase (NAD(P)+): Celf_1284.
  2-Oxoglutarate <=> Succinyl-CoA. 2-Oxoglutarate + CoA + NAD+ <=> Succinyl-CoA + CO2 + NADH + H+ (R08549, EC 1.2.1.105). Catalysed by dihydrolipoyl dehydrogenase: Celf_2210; multifunctional 2-oxoglutarate metabolism enzyme: Celf_2655.
  L-Glutamate <=> L-Glutamyl-tRNA(Glu). tRNA(Glu) + L-Glutamate + ATP <=> L-Glutamyl-tRNA(Glu) + Diphosphate + AMP (R05578, EC 6.1.1.17). Catalysed by glutamyl-tRNA synthetase: Celf_2671.
  L-Glutamyl-tRNA(Glu) <=> (S)-4-Amino-5-oxopentanoate. L-Glutamyl-tRNA(Glu) + NADPH + H+ <=> (S)-4-Amino-5-oxopentanoate + tRNA(Glu) + NADP+ (R04109, EC 1.2.1.70). Catalysed by glutamyl-tRNA reductase: Celf_0241.
  (S)-4-Amino-5-oxopentanoate <=> 5-Aminolevulinate. 5-Aminolevulinate <=> (S)-4-Amino-5-oxopentanoate (R02272, EC 5.4.3.8). Catalysed by glutamate-1-semialdehyde 2,1-aminomutase: Celf_0235.
  5-Aminolevulinate <=> Porphobilinogen. 2 5-Aminolevulinate <=> Porphobilinogen + 2 H2O (R00036, EC 4.2.1.24). Catalysed by porphobilinogen synthase: Celf_0236.
  Porphobilinogen <=> Hydroxymethylbilane. 4 Porphobilinogen + H2O <=> Hydroxymethylbilane + 4 Ammonia (R00084, EC 2.5.1.61). Catalysed by hydroxymethylbilane synthase: Celf_0238.
  Hydroxymethylbilane <=> Uroporphyrinogen III. Hydroxymethylbilane <=> Uroporphyrinogen III + H2O (R03165, EC 4.2.1.75). Catalysed by uroporphyrinogen-III synthase: Celf_1267.
  Uroporphyrinogen III <=> Precorrin 2. 2 S-Adenosyl-L-methionine + Uroporphyrinogen III <=> 2 S-Adenosyl-L-homocysteine + Precorrin 2 (R03194, EC 2.1.1.107). Catalysed by uroporphyrin-III C-methyltransferase / precorrin-2 dehydrogenase / sirohydrochlorin ferrochelatase: Celf_1266, Celf_2118.
  Precorrin 2 <=> Sirohydrochlorin. Precorrin 2 + NAD+ <=> Sirohydrochlorin + NADH + H+ (R03947, EC 1.3.1.76). Catalysed by uroporphyrin-III C-methyltransferase / precorrin-2 dehydrogenase / sirohydrochlorin ferrochelatase: Celf_1266, Celf_2118.
  Isocitrate <=> Glyoxylate. Isocitrate <=> Succinate + Glyoxylate (R00479, EC 4.1.3.1). Catalysed by isocitrate/methylisocitrate lyase: Celf_2830.
  3-Phospho-D-glycerate <=> 3-Phosphonooxypyruvate. 3-Phospho-D-glycerate + NAD+ <=> 3-Phosphonooxypyruvate + NADH + H+ (R01513, EC 1.1.1.95). Catalysed by D-3-phosphoglycerate dehydrogenase / 2-oxoglutarate reductase: Celf_1593.
  D-Fructose 6-phosphate <=> D-Erythrose 4-phosphate. D-Fructose 6-phosphate + Orthophosphate <=> Acetyl phosphate + D-Erythrose 4-phosphate + H2O (R00761, EC 4.1.2.22). Catalysed by xylulose-5-phosphate/fructose-6-phosphate phosphoketolase: Celf_1087.
  D-Fructose 6-phosphate <=> D-Fructose 1,6-bisphosphate. Diphosphate + D-Fructose 6-phosphate <=> Orthophosphate + D-Fructose 1,6-bisphosphate (R00764, EC 2.7.1.90). Catalysed by diphosphate-dependent phosphofructokinase: Celf_2171; ATP-dependent phosphofructokinase / diphosphate-dependent phosphofructokinase: Celf_1847, Celf_3566.
  D-Ribose 5-phosphate <=> 5-Phospho-alpha-D-ribose 1-diphosphate. ATP + D-Ribose 5-phosphate <=> AMP + 5-Phospho-alpha-D-ribose 1-diphosphate (R01049, EC 2.7.6.1). Catalysed by ribose-phosphate pyrophosphokinase: Celf_3051.
  L-Serine <=> O-Acetyl-L-serine. L-Serine + Acetyl-CoA <=> O-Acetyl-L-serine + CoA (R00586, EC 2.3.1.30). Catalysed by serine O-acetyltransferase: Celf_1418.
  Hydrogen sulfide + O-Acetyl-L-serine <=> Acetate + L-Cysteine. O-Acetyl-L-serine + Hydrogen sulfide <=> L-Cysteine + Acetate (R00897, EC 2.5.1.47). Catalysed by cysteine synthase: Celf_1419.
  L-Serine <=> 5,10-Methylenetetrahydromethanopterin. L-Serine + 5,6,7,8-Tetrahydromethanopterin <=> 5,10-Methylenetetrahydromethanopterin + Glycine + H2O (R09099, EC 2.1.2.1). Catalysed by glycine hydroxymethyltransferase: Celf_1135.
  2-Phospho-D-glycerate <=> 3-Phospho-D-glycerate (R01518, EC 5.4.2.11). Catalysed by 2,3-bisphosphoglycerate-dependent phosphoglycerate mutase: Celf_0585.
  alpha-D-Glucose 6-phosphate <=> beta-D-Fructose 6-phosphate (R02740, EC 5.3.1.9). Catalysed by glucose-6-phosphate isomerase: Celf_1341.
  2,5-Dihydroxybenzoate <=> Maleylpyruvate. 2,5-Dihydroxybenzoate + Oxygen <=> Maleylpyruvate (R02656, EC 1.13.11.4). Catalysed by gentisate 1,2-dioxygenase: Celf_2995.
  Maleylpyruvate <=> 3-Fumarylpyruvate (R03868, EC 5.2.1.4). Catalysed by maleylpyruvate isomerase: Celf_2994.
  Phenol <=> Catechol. Phenol + Oxygen + NADPH + H+ <=> Catechol + NADP+ + H2O (R00815, EC 1.14.13.7). Catalysed by phenol 2-monooxygenase (NADPH): Celf_2070.
  3-Hydroxybenzoate <=> 2,5-Dihydroxybenzoate. 3-Hydroxybenzoate + Oxygen + NADH + H+ <=> 2,5-Dihydroxybenzoate + NAD+ + H2O (R02589, EC 1.14.13.24). Catalysed by 3-hydroxybenzoate 6-monooxygenase: Celf_3007.
  2,3-Dihydroxytoluene <=> 2-Hydroxy-6-keto-2,4-heptadienoate. 2,3-Dihydroxytoluene + Oxygen <=> 2-Hydroxy-6-keto-2,4-heptadienoate (R04089, EC 1.13.11.2). Catalysed by catechol 2,3-dioxygenase: Celf_3003; catechol 2,3-dioxygenase: Celf_2386.
  3-Cresol <=> 2,3-Dihydroxytoluene. 3-Cresol + Oxygen + NADPH + H+ <=> 2,3-Dihydroxytoluene + NADP+ + H2O (R03566, EC 1.14.13.7). Catalysed by phenol 2-monooxygenase (NADPH): Celf_2070.
  D-Gluconic acid <=> 6-Phospho-D-gluconate. ATP + D-Gluconic acid <=> ADP + 6-Phospho-D-gluconate (R01737, EC 2.7.1.12). Catalysed by gluconokinase: Celf_3618.
  2-Dehydro-3-deoxy-D-gluconate <=> (4S)-4,6-Dihydroxy-2,5-dioxohexanoate. 2-Dehydro-3-deoxy-D-gluconate + NAD+ <=> (4S)-4,6-Dihydroxy-2,5-dioxohexanoate + NADH + H+ (R01542, EC 1.1.1.127). Catalysed by 2-dehydro-3-deoxy-D-gluconate 5-dehydrogenase: Celf_3344.
  L-Aspartate 4-semialdehyde <=> (2S,4S)-4-Hydroxy-2,3,4,5-tetrahydrodipicolinate. L-Aspartate 4-semialdehyde + Pyruvate <=> (2S,4S)-4-Hydroxy-2,3,4,5-tetrahydrodipicolinate + H2O (R10147, EC 4.3.3.7). Catalysed by 4-hydroxy-tetrahydrodipicolinate synthase: Celf_1551, Celf_1739.
  L-2,4-Diaminobutanoate <=> 1,3-Diaminopropane. L-2,4-Diaminobutanoate <=> 1,3-Diaminopropane + CO2 (R07650, EC 4.1.1.86). Catalysed by L-2,4-diaminobutyrate decarboxylase: Celf_3060.
  2-Oxohept-3-enedioate <=> 2,4-Dihydroxyhept-2-enedioate. 2-Oxohept-3-enedioate + H2O <=> 2,4-Dihydroxyhept-2-enedioate (R04132, EC 4.2.1.-). Catalysed by 2-oxo-hept-3-ene-1,7-dioate hydratase: Celf_2076.
  3-Oxopimeloyl-CoA <=> Glutaryl-CoA. 3-Oxopimeloyl-CoA + CoA <=> Glutaryl-CoA + Acetyl-CoA (R05586, EC 2.3.1.16). Catalysed by acetyl-CoA acyltransferase: Celf_2126.
  Ammonia <=> L-Glutamine. ATP + L-Glutamate + Ammonia <=> ADP + Orthophosphate + L-Glutamine (R00253, EC 6.3.1.2). Catalysed by glutamine synthetase: Celf_2223, Celf_2238.
  O-Succinyl-L-homoserine + Hydrogen sulfide <=> L-Homocysteine + Succinate (R01288, EC 2.5.1.48, 2.5.1.-). Catalysed by cystathionine gamma-synthase: Celf_2452, Celf_2951; O-succinylhomoserine sulfhydrylase: Celf_3205.
  Hydrogen sulfide <=> Polysulfide. n Hydrogen sulfide + n Quinone <=> Polysulfide + n Hydroquinone (R10152, EC 1.8.5.4). Catalysed by sulfide:quinone oxidoreductase: Celf_3763.
  Thiosulfate <=> Sulfite. Thiosulfate + Cyanide ion <=> Sulfite + Thiocyanate (R01931, EC 2.8.1.1). Catalysed by thiosulfate/3-mercaptopyruvate sulfurtransferase: Celf_1057.
  D-Glucose 1-phosphate <=> UDP-glucose. UTP + D-Glucose 1-phosphate <=> Diphosphate + UDP-glucose (R00289, EC 2.7.7.9). Catalysed by UTP--glucose-1-phosphate uridylyltransferase: Celf_3091.
  UDP-glucose <=> UDP-glucuronate. UDP-glucose + H2O + 2 NAD+ <=> UDP-glucuronate + 2 NADH + 2 H+ (R00286, EC 1.1.1.22). Catalysed by UDPglucose 6-dehydrogenase: Celf_0730, Celf_3611.
  O-Phospho-L-serine <=> L-Serine. O-Phospho-L-serine + H2O <=> L-Serine + Orthophosphate (R00582, EC 3.1.3.3). Catalysed by phosphoserine phosphatase: Celf_1717.
  Ethanol <=> Acetaldehyde. Ethanol + NAD+ <=> Acetaldehyde + NADH + H+ (R00754, EC 1.1.1.1). Catalysed by acetaldehyde dehydrogenase / alcohol dehydrogenase: Celf_2832.
  D-Fructose 1-phosphate <=> Glycerone phosphate. D-Fructose 1-phosphate <=> Glycerone phosphate + D-Glyceraldehyde (R02568, EC 4.1.2.13). Catalysed by fructose-bisphosphate aldolase, class II: Celf_3241.
  alpha-D-Glucose <=> beta-D-Glucose (R01602, EC 5.1.3.3). Catalysed by aldose 1-epimerase: Celf_0316, Celf_2647.
  beta-D-Glucose <=> beta-D-Glucose 6-phosphate. ATP + beta-D-Glucose <=> ADP + beta-D-Glucose 6-phosphate (R01600, EC 2.7.1.2). Catalysed by glucokinase: Celf_1350, Celf_2174.
  beta-D-Glucose <=> beta-D-Glucose 6-phosphate. Polyphosphate + beta-D-Glucose <=> Polyphosphate + beta-D-Glucose 6-phosphate (R02187, EC 2.7.1.63). Catalysed by polyphosphate glucokinase: Celf_1033, Celf_2244.
  alpha-D-Glucose <=> alpha-D-Glucose 6-phosphate. ATP + alpha-D-Glucose <=> ADP + alpha-D-Glucose 6-phosphate (R01786, EC 2.7.1.2). Catalysed by glucokinase: Celf_1350, Celf_2174.
  alpha-D-Glucose <=> alpha-D-Glucose 6-phosphate. Polyphosphate + alpha-D-Glucose <=> Polyphosphate + alpha-D-Glucose 6-phosphate (R02189, EC 2.7.1.63). Catalysed by polyphosphate glucokinase: Celf_1033, Celf_2244.
  D-Glucose 1-phosphate <=> alpha-D-Glucose 6-phosphate (R00959, EC 5.4.2.2). Catalysed by phosphoglucomutase: Celf_3610.
  Butanal <=> Butanoyl-CoA. Butanal + CoA + NAD+ <=> Butanoyl-CoA + NADH + H+ (R01172, EC 1.2.1.10). Catalysed by acetaldehyde dehydrogenase / alcohol dehydrogenase: Celf_2832.
  Benzoyl phosphate <=> Benzoate. Benzoyl phosphate + H2O <=> Benzoate + Orthophosphate (R01421, EC 3.6.1.7). Catalysed by acylphosphatase: Celf_1310.
  Cholesterol <=> Cholest-4-en-3-one. Cholesterol + Oxygen <=> Cholest-4-en-3-one + Hydrogen peroxide (R01459, EC 1.1.3.6). Catalysed by cholesterol oxidase: Celf_0079, Celf_1299.
  D-Glucuronate <=> D-Fructuronate (R01482, EC 5.3.1.12). Catalysed by glucuronate isomerase: Celf_3292.
  L-Homoserine <=> O-Phospho-L-homoserine. ATP + L-Homoserine <=> ADP + O-Phospho-L-homoserine (R01771, EC 2.7.1.39). Catalysed by homoserine kinase: Celf_2816.
  O-Phospho-L-homoserine <=> L-Threonine. O-Phospho-L-homoserine + H2O <=> L-Threonine + Orthophosphate (R01466, EC 4.2.3.1). Catalysed by threonine synthase: Celf_2817.
  L-Threonine <=> Glycine. L-Threonine <=> Glycine + Acetaldehyde (R00751, EC 4.1.2.48). Catalysed by threonine aldolase: Celf_1923.
  L-Homoserine <=> L-Aspartate 4-semialdehyde. L-Homoserine + NAD+ <=> L-Aspartate 4-semialdehyde + NADH + H+ (R01773, EC 1.1.1.3). Catalysed by homoserine dehydrogenase: Celf_2818.
  L-Homoserine <=> L-Aspartate 4-semialdehyde. L-Homoserine + NADP+ <=> L-Aspartate 4-semialdehyde + NADPH + H+ (R01775, EC 1.1.1.3). Catalysed by homoserine dehydrogenase: Celf_2818.
  L-Homoserine <=> O-Succinyl-L-homoserine. Succinyl-CoA + L-Homoserine <=> CoA + O-Succinyl-L-homoserine (R01777, EC 2.3.1.46). Catalysed by homoserine O-acetyltransferase/O-succinyltransferase: Celf_0551.
  Pectate <=> 4-(4-Deoxy-alpha-D-gluc-4-enuronosyl)-D-galacturonate. Pectate <=> 4-(4-Deoxy-alpha-D-gluc-4-enuronosyl)-D-galacturonate + Pectate (R02361, EC 4.2.2.2). Catalysed by pectate lyase: Celf_0807, Celf_3775; pectate lyase: Celf_0398, Celf_1340.
  L-Rhamnose <=> L-Rhamnulose (R02437, EC 5.3.1.14). Catalysed by L-rhamnose isomerase / sugar isomerase: Celf_3011, Celf_3308.
  L-Rhamnulose <=> L-Rhamnulose 1-phosphate. ATP + L-Rhamnulose <=> ADP + L-Rhamnulose 1-phosphate (R03014, EC 2.7.1.5). Catalysed by rhamnulokinase: Celf_3012, Celf_3306.
  L-Rhamnulose 1-phosphate <=> (S)-Lactaldehyde + Glycerone phosphate. L-Rhamnulose 1-phosphate <=> Glycerone phosphate + (S)-Lactaldehyde (R02263, EC 4.1.2.19). Catalysed by rhamnulose-1-phosphate aldolase: Celf_3013.
  (S)-Lactate <=> Pyruvate. (S)-Lactate + NAD+ <=> Pyruvate + NADH + H+ (R00703, EC 1.1.1.27). Catalysed by L-lactate dehydrogenase: Celf_1585.
  D-Mannonate <=> D-Fructuronate. D-Mannonate + NAD+ <=> D-Fructuronate + NADH + H+ (R02454, EC 1.1.1.57). Catalysed by fructuronate reductase: Celf_3294.
  N-Succinyl-LL-2,6-diaminoheptanedioate <=> LL-2,6-Diaminoheptanedioate. N-Succinyl-LL-2,6-diaminoheptanedioate + H2O <=> Succinate + LL-2,6-Diaminoheptanedioate (R02734, EC 3.5.1.18). Catalysed by succinyl-diaminopimelate desuccinylase: Celf_2889.
  LL-2,6-Diaminoheptanedioate <=> meso-2,6-Diaminoheptanedioate (R02735, EC 5.1.1.7). Catalysed by diaminopimelate epimerase: Celf_1580.
  meso-2,6-Diaminoheptanedioate <=> L-Lysine. meso-2,6-Diaminoheptanedioate <=> L-Lysine + CO2 (R00451, EC 4.1.1.20). Catalysed by diaminopimelate decarboxylase: Celf_2820.
  L-Fuculose 1-phosphate <=> (S)-Lactaldehyde + Glycerone phosphate. L-Fuculose 1-phosphate <=> Glycerone phosphate + (S)-Lactaldehyde (R02262, EC 4.1.2.17). Catalysed by L-fuculose-phosphate aldolase: Celf_3758.
  D-Fructose <=> D-Fructose 1-phosphate. Protein N(pi)-phospho-L-histidine + D-Fructose <=> Protein histidine + D-Fructose 1-phosphate (R03232, EC 2.7.1.202). Catalysed by fructose PTS system EIIA component: Celf_1079; fructose PTS system EIIBC or EIIC component: Celf_1080.
  D-Allose 6-phosphate <=> D-Allulose 6-phosphate (R09030, EC 5.3.1.6). Catalysed by ribose 5-phosphate isomerase B: Celf_1403.
  7-Methyl-3-oxo-6-octenoyl-CoA <=> 5-Methylhex-4-enoyl-CoA + Acetyl-CoA. 7-Methyl-3-oxo-6-octenoyl-CoA + CoA <=> 5-Methylhex-4-enoyl-CoA + Acetyl-CoA (R08091, EC 2.3.1.16). Catalysed by acetyl-CoA acyltransferase: Celf_2126.
  5-Methyl-3-oxo-4-hexenoyl-CoA <=> 3-Methylcrotonyl-CoA. 5-Methyl-3-oxo-4-hexenoyl-CoA + CoA <=> 3-Methylcrotonyl-CoA + Acetyl-CoA (R08095, EC 2.3.1.16). Catalysed by acetyl-CoA acyltransferase: Celf_2126.
  O-Phospho-L-serine <=> 3-Phosphonooxypyruvate. O-Phospho-L-serine + 2-Oxoglutarate <=> 3-Phosphonooxypyruvate + L-Glutamate (R04173, EC 2.6.1.52). Catalysed by phosphoserine aminotransferase: Celf_0736.
  2,3,4,5-Tetrahydrodipicolinate <=> (2S,4S)-4-Hydroxy-2,3,4,5-tetrahydrodipicolinate. 2,3,4,5-Tetrahydrodipicolinate + NAD+ + H2O <=> (2S,4S)-4-Hydroxy-2,3,4,5-tetrahydrodipicolinate + NADH + H+ (R04198, EC 1.17.1.8). Catalysed by 4-hydroxy-tetrahydrodipicolinate reductase: Celf_1543.
  2,3,4,5-Tetrahydrodipicolinate <=> (2S,4S)-4-Hydroxy-2,3,4,5-tetrahydrodipicolinate. 2,3,4,5-Tetrahydrodipicolinate + NADP+ + H2O <=> (2S,4S)-4-Hydroxy-2,3,4,5-tetrahydrodipicolinate + NADPH + H+ (R04199, EC 1.17.1.8). Catalysed by 4-hydroxy-tetrahydrodipicolinate reductase: Celf_1543.
  2,3,4,5-Tetrahydrodipicolinate <=> N-Succinyl-2-L-amino-6-oxoheptanedioate. Succinyl-CoA + 2,3,4,5-Tetrahydrodipicolinate + H2O <=> CoA + N-Succinyl-2-L-amino-6-oxoheptanedioate (R04365, EC 2.3.1.117). Catalysed by 2,3,4,5-tetrahydropyridine-2,6-dicarboxylate N-succinyltransferase: Celf_2890.
  N-Succinyl-LL-2,6-diaminoheptanedioate <=> N-Succinyl-2-L-amino-6-oxoheptanedioate. N-Succinyl-LL-2,6-diaminoheptanedioate + 2-Oxoglutarate <=> N-Succinyl-2-L-amino-6-oxoheptanedioate + L-Glutamate (R04475, EC 2.6.1.17). Catalysed by acetylornithine/N-succinyldiaminopimelate aminotransferase: Celf_1664; N-succinyldiaminopimelate aminotransferase: Celf_2835.
  3-Sulfocatechol <=> 2-Hydroxymuconate. 3-Sulfocatechol + Oxygen + H2O <=> 2-Hydroxymuconate + Sulfite (R07795, EC 1.13.11.2). Catalysed by catechol 2,3-dioxygenase: Celf_3003; catechol 2,3-dioxygenase: Celf_2386.
  1,2-Dichloroethane <=> 2-Chloroethanol. 1,2-Dichloroethane + H2O <=> 2-Chloroethanol + Hydrochloric acid (R05284, EC 3.8.1.5). Catalysed by haloalkane dehalogenase: Celf_3754.
  trans-1,3-Dichloropropene <=> trans-3-Chloro-2-propene-1-ol. trans-1,3-Dichloropropene + H2O <=> trans-3-Chloro-2-propene-1-ol + Hydrochloric acid (R05367, EC 3.8.1.5). Catalysed by haloalkane dehalogenase: Celf_3754.
  trans-3-Chloro-2-propene-1-ol <=> trans-3-Chloroallyl aldehyde. trans-3-Chloro-2-propene-1-ol + NAD+ <=> trans-3-Chloroallyl aldehyde + NADH + H+ (R05233, EC 1.1.1.1). Catalysed by acetaldehyde dehydrogenase / alcohol dehydrogenase: Celf_2832.
  cis-1,3-Dichloropropene <=> cis-3-Chloro-2-propene-1-ol. cis-1,3-Dichloropropene + H2O <=> cis-3-Chloro-2-propene-1-ol + Hydrochloric acid (R05368, EC 3.8.1.5). Catalysed by haloalkane dehalogenase: Celf_3754.
  cis-3-Chloro-2-propene-1-ol <=> cis-3-Chloroallyl aldehyde. cis-3-Chloro-2-propene-1-ol + NAD+ <=> cis-3-Chloroallyl aldehyde + NADH + H+ (R05234, EC 1.1.1.1). Catalysed by acetaldehyde dehydrogenase / alcohol dehydrogenase: Celf_2832.
  1,3,4,6-Tetrachloro-1,4-cyclohexadiene <=> 2,4,5-Trichloro-2,5-cyclohexadiene-1-ol. 1,3,4,6-Tetrachloro-1,4-cyclohexadiene + H2O <=> 2,4,5-Trichloro-2,5-cyclohexadiene-1-ol + Hydrochloric acid (R05369, EC 3.8.1.5). Catalysed by haloalkane dehalogenase: Celf_3754.
  2,4,5-Trichloro-2,5-cyclohexadiene-1-ol <=> 2,5-Dichloro-2,5-cyclohexadiene-1,4-diol. 2,4,5-Trichloro-2,5-cyclohexadiene-1-ol + H2O <=> 2,5-Dichloro-2,5-cyclohexadiene-1,4-diol + Hydrochloric acid (R05370, EC 3.8.1.5). Catalysed by haloalkane dehalogenase: Celf_3754.
  3-Vinylcatechol <=> 2-Hydroxy-6-oxoocta-2,4,7-trienoate. 3-Vinylcatechol + Oxygen <=> 2-Hydroxy-6-oxoocta-2,4,7-trienoate (R05404, EC 1.13.11.2). Catalysed by catechol 2,3-dioxygenase: Celf_3003; catechol 2,3-dioxygenase: Celf_2386.
  Benzoylacetyl-CoA <=> Benzoyl-CoA. Benzoylacetyl-CoA + CoA <=> Benzoyl-CoA + Acetyl-CoA (R05506, EC 2.3.1.16). Catalysed by acetyl-CoA acyltransferase: Celf_2126.
  Phenylpropanoate <=> cis-3-(Carboxy-ethyl)-3,5-cyclo-hexadiene-1,2-diol. Phenylpropanoate + Oxygen + NADH + H+ <=> cis-3-(Carboxy-ethyl)-3,5-cyclo-hexadiene-1,2-diol + NAD+ (R06782, EC 1.14.12.19). Catalysed by 3-phenylpropionate/trans-cinnamate dioxygenase ferredoxin reductase component: Celf_1119, Celf_2109; 3-phenylpropionate/trans-cinnamate dioxygenase ferredoxin component: Celf_1695.
  4-Chlorocatechol <=> 5-Chloro-2-hydroxymuconic semialdehyde. 4-Chlorocatechol + Oxygen <=> 5-Chloro-2-hydroxymuconic semialdehyde (R05406, EC 1.13.11.2). Catalysed by catechol 2,3-dioxygenase: Celf_3003; catechol 2,3-dioxygenase: Celf_2386.
  D-Mannonate <=> 2-Dehydro-3-deoxy-D-gluconate. D-Mannonate <=> 2-Dehydro-3-deoxy-D-gluconate + H2O (R05606, EC 4.2.1.8). Catalysed by mannonate dehydratase: Celf_3267.
  1-Hydroxymethylnaphthalene <=> 1-Naphthaldehyde. 1-Hydroxymethylnaphthalene + NAD+ <=> 1-Naphthaldehyde + NADH + H+ (R06917, EC 1.1.1.1). Catalysed by acetaldehyde dehydrogenase / alcohol dehydrogenase: Celf_2832.
  (2-Naphthyl)methanol <=> 2-Naphthaldehyde. (2-Naphthyl)methanol + NAD+ <=> 2-Naphthaldehyde + NADH + H+ (R06927, EC 1.1.1.1). Catalysed by acetaldehyde dehydrogenase / alcohol dehydrogenase: Celf_2832.
  beta-1,2,3,4,5,6-Hexachlorocyclohexane <=> beta-2,3,4,5,6-Pentachlorocyclohexanol. beta-1,2,3,4,5,6-Hexachlorocyclohexane + H2O <=> beta-2,3,4,5,6-Pentachlorocyclohexanol + Hydrochloric acid (R07669, EC 3.8.1.5). Catalysed by haloalkane dehalogenase: Celf_3754.
  beta-2,3,4,5,6-Pentachlorocyclohexanol <=> beta-2,3,5,6-Tetrachloro-1,4-cyclohexanediol. beta-2,3,4,5,6-Pentachlorocyclohexanol + H2O <=> beta-2,3,5,6-Tetrachloro-1,4-cyclohexanediol + Hydrochloric acid (R07670, EC 3.8.1.5). Catalysed by haloalkane dehalogenase: Celf_3754.
  L-Fucose <=> L-Fucono-1,5-lactone. L-Fucose + NAD+ <=> L-Fucono-1,5-lactone + NADH + H+ (R08926, EC 1.1.1.122). Catalysed by D-threo-aldose 1-dehydrogenase: Celf_0193.
  L-Fucono-1,5-lactone <=> L-Fuconate. L-Fucono-1,5-lactone + H2O <=> L-Fuconate (R10689, EC 3.1.1.120). Catalysed by L-fucono-1,5-lactonase: Celf_3284.
  Methanesulfonic acid <=> Sulfite. Methanesulfonic acid + Reduced FMN + Oxygen <=> FMN + Sulfite + H2O + Formaldehyde (R10206, EC 1.14.14.34, 1.14.14.5). Catalysed by FMN reductase: Celf_0819, Celf_3462; alkanesulfonate monooxygenase: Celf_1197.
  3,24-Dioxocholest-4-en-26-oyl-CoA <=> 3-Oxochol-4-en-24-oyl-CoA. 3,24-Dioxocholest-4-en-26-oyl-CoA + CoA <=> 3-Oxochol-4-en-24-oyl-CoA + Propanoyl-CoA (R13467, EC 2.3.1.16). Catalysed by acetyl-CoA acyltransferase: Celf_2126.
  3,22-Dioxochol-4-en-24-oyl-CoA <=> 3-Oxopregnene-20-carboxyl-CoA. 3,22-Dioxochol-4-en-24-oyl-CoA + CoA <=> 3-Oxopregnene-20-carboxyl-CoA + Acetyl-CoA (R13471, EC 2.3.1.16). Catalysed by acetyl-CoA acyltransferase: Celf_2126.
  3-[(3aS,4S,5R,7aS)-5-Hydroxy-7a-methyl-1-oxooctahydro-1H-inden-4-yl]-3-oxopropanoyl-CoA <=> (3aS,4S,5R,7aS)-5-Hydroxy-7a-methyl-1-oxooctahydro-1H-indene-4-carboxyl-CoA + Acetyl-CoA. 3-[(3aS,4S,5R,7aS)-5-Hydroxy-7a-methyl-1-oxooctahydro-1H-inden-4-yl]-3-oxopropanoyl-CoA + CoA <=> (3aS,4S,5R,7aS)-5-Hydroxy-7a-methyl-1-oxooctahydro-1H-indene-4-carboxyl-CoA + Acetyl-CoA (R13479, EC 2.3.1.16). Catalysed by acetyl-CoA acyltransferase: Celf_2126.
  9-Carboxy-6-methyl-3,7-dioxononanoyl-CoA <=> 7-Carboxy-4-methyl-5-oxoheptanoyl-CoA. 9-Carboxy-6-methyl-3,7-dioxononanoyl-CoA + CoA <=> 7-Carboxy-4-methyl-5-oxoheptanoyl-CoA + Acetyl-CoA (R13483, EC 2.3.1.16). Catalysed by acetyl-CoA acyltransferase: Celf_2126.

Other genes on the map:
  Celf_3346: 4-deoxy-L-threo-5-hexosulose-uronate ketol-isomerase [K01815; EC 5.3.1.17]

Modules complete in this genome:
  Pentose phosphate pathway (Pentose phosphate cycle) (M00004)
  Pentose phosphate pathway, oxidative phase, glucose-6P => ribulose-5P (M00006)
  Pentose phosphate pathway, non-oxidative phase, fructose-6P => ribose-5P (M00007)
  Dissimilatory nitrate reduction, nitrate => ammonia (M00530)
  Phosphate acetyltransferase-acetate kinase pathway, acetyl-CoA => acetate (M00579)
  CAM (Crassulacean acid metabolism), dark (M00168)
  Methylcitrate cycle (M00982)
